One subsystem of Path2Models BMID000000141895, a genome-scale metabolic model of Acinetobacter baumannii (strain 1656-2): 8 reactions and 12 genes.
The model assigns no subsystems; reactions are grouped by the KEGG pathway of their KEGG reaction, so a group may be only a fragment of its pathway. Arrows are two-way because the pipeline did not curate directions.

1. 3-Hydroxypropionyl-CoA hydro-lyase, EC 4.2.1.116, 4.2.1.17
   H2O + acryloyl-CoA(4-) ⇌ 3-hydroxypropanoyl-CoA(4-)  (intracellular)
   Genes: ABK1_0139 or ABK1_0349 or ABK1_1789 or ABK1_3154

2. (R)-Pantoate:beta-alanine ligase (AMP-forming), EC 6.3.2.1
   H(+) + diphosphate(3-) + AMP + (R)-pantothenate ⇌ beta-alanine zwitterion + ATP + (R)-pantoate  (intracellular)
   Genes: ABK1_0626

3. L-Alanine:3-oxopropanoate aminotransferase, EC 2.6.1.18
   3-oxopropanoate + L-alanine zwitterion ⇌ beta-alanine zwitterion + pyruvate  (intracellular)
   Genes: ABK1_1248 or ABK1_3527

4. beta-alanine:2-oxoglutarate aminotransferase, EC 2.6.1.19, 2.6.1.55
   3-oxopropanoate + L-glutamate ⇌ beta-alanine zwitterion + 2-oxoglutarate  (intracellular)
   Genes: ABK1_3527 or ABK1_1248

5. L-aspartate 1-carboxy-lyase (beta-alanine-forming), EC 4.1.1.11, 4.1.1.15
   H(+) + L-aspartate(1-) ⇌ CO(2) + beta-alanine zwitterion  (intracellular)
   Genes: ABK1_0823

6. 3-Oxopropanoate:NAD+ oxidoreductase (decarboxylating, CoA-acetylating), EC 1.2.1.-, 1.2.1.18, 1.2.1.27
   CoA + 3-oxopropanoate + NAD(+) ⇌ NADH(2-) + CO(2) + acetyl-CoA(4-)  (intracellular)
   Genes: ABK1_0135 or ABK1_1249 or ABK1_2739

7. 3-Oxopropanoate:NADP+ oxidoreductase (decarboxylating, CoA-acetylating), EC 1.2.1.-, 1.2.1.18
   CO(2) + acetyl-CoA(4-) + NADPH ⇌ CoA + 3-oxopropanoate + NADP(+)  (intracellular)
   Genes: ABK1_0135 or ABK1_1249 or ABK1_2739

8. primary-amine oxidase, EC 1.4.3.21, 1.4.3.22, 1.4.3.6
   H2O + propane-1,3-diamine + dioxygen ⇌ NH4(+) + hydrogen peroxide + 3-ammoniopropanal  (intracellular)
   Genes: ABK1_2433

Subsystem: beta-Alanine metabolism